Membrane Lipid Metabolism in Escherichia coli (genome 562.58213)
Subsystem of BiGGr 562_58213, a genome-scale metabolic model of Escherichia coli (genome 562.58213). It holds 29 reactions and 10 genes.
The model file names no subsystems; reactions are grouped by the subsystem or pathway that their identifiers have in BiGG, VMH, KEGG or MetaCyc, so a group may be only a fragment of its pathway.

1. 3-cis-2-trans-enoyl-CoA isomerase, EC 5.3.3.8
   oleoyl-CoA(4-) ⇌ trans-2-octadecenoyl-CoA(4-)  (cytosol)
   Genes: KAMOBLFA_04340

2. 3-hydroxyacyl-CoA dehydratase (3-hydroxyoctadecanoyl-CoA), EC 4.2.1.134, 4.2.1.17
   (3S)-3-hydroxyoctadecanoyl-CoA(4-) ⇌ H2O + trans-2-octadecenoyl-CoA(4-)  (cytosol)
   Genes: KAMOBLFA_01385 or KAMOBLFA_04340

3. 3-cis-2-trans-enoyl-CoA isomerase, EC 5.3.3.8
   (9Z)-myristoleoyl-CoA(4-) ⇌ trans-tetradec-2-enoyl-CoA(4-)  (cytosol)
   Genes: KAMOBLFA_04340

4. 3-hydroxyacyl-CoA dehydratase (3-hydroxytetradecanoyl-CoA), EC 4.2.1.17, 4.2.1.74
   (S)-3-hydroxytetradecanoyl-CoA(4-) ⇌ H2O + trans-tetradec-2-enoyl-CoA(4-)  (cytosol)
   Genes: KAMOBLFA_01385 or KAMOBLFA_04340

5. 3-cis-2-trans-enoyl-CoA isomerase, EC 5.3.3.8
   palmitoleoyl-CoA(4-) ⇌ (E)-hexadec-2-enoyl-CoA(4-)  (cytosol)
   Genes: KAMOBLFA_04340

6. 3-hydroxyacyl-CoA dehydratase (3-hydroxyhexadecanoyl-CoA), EC 4.2.1.17, 4.2.1.74
   (S)-3-hydroxypalmitoyl-CoA(4-) ⇌ H2O + (E)-hexadec-2-enoyl-CoA(4-)  (cytosol)
   Genes: KAMOBLFA_01385 or KAMOBLFA_04340

7. 3-hydroxyacyl-CoA dehydratase (3-hydroxydecanoyl-CoA), EC 4.2.1.17, 4.2.1.74
   (S)-3-hydroxydecanoyl-CoA(4-) ⇌ trans-dec-2-enoyl-CoA(4-) + H2O  (cytosol)
   Genes: KAMOBLFA_01385 or KAMOBLFA_04340

8. acetyl-CoA carboxylase, EC 6.4.1.2
   acetyl-CoA(4-) + ATP(4-) + hydrogencarbonate → ADP(3-) + hydron + malonyl-CoA(5-) + phosphate  (cytosol)
   Genes: KAMOBLFA_01409 and KAMOBLFA_00469 and KAMOBLFA_00468 and KAMOBLFA_03504

9. 3-hydroxyacyl-CoA dehydrogenase (3-oxotetradecanoyl-CoA), EC 1.1.1.211, 1.1.1.35
   3-oxotetradecanoyl-CoA(4-) + hydron + NADH(2-) ⇌ (S)-3-hydroxytetradecanoyl-CoA(4-) + NAD(1-)  (cytosol)
   Genes: KAMOBLFA_04340 or KAMOBLFA_01385

10. 3-hydroxyacyl-CoA dehydrogenase (3-oxodecanoyl-CoA), EC 1.1.1.211, 1.1.1.35
   3-oxodecanoyl-CoA(4-) + hydron + NADH(2-) ⇌ (S)-3-hydroxydecanoyl-CoA(4-) + NAD(1-)  (cytosol)
   Genes: KAMOBLFA_04340 or KAMOBLFA_01385

11. 3-hydroxyacyl-CoA dehydrogenase (3-oxododecanoyl-CoA), EC 1.1.1.211, 1.1.1.35
   3-oxolauroyl-CoA(4-) + hydron + NADH(2-) ⇌ (S)-3-hydroxylauroyl-CoA(4-) + NAD(1-)  (cytosol)
   Genes: KAMOBLFA_04340 or KAMOBLFA_01385

12. 3-hydroxyacyl-CoA dehydratase (3-hydroxydodecanoyl-CoA), EC 4.2.1.17, 4.2.1.74
   (S)-3-hydroxylauroyl-CoA(4-) ⇌ trans-dodec-2-enoyl-CoA(4-) + H2O  (cytosol)
   Genes: KAMOBLFA_01385 or KAMOBLFA_04340

13. 3-hydroxyacyl-CoA dehydrogenase (3-oxohexadecanoyl-CoA), EC 1.1.1.211, 1.1.1.35
   3-oxopalmitoyl-CoA(4-) + hydron + NADH(2-) ⇌ (S)-3-hydroxypalmitoyl-CoA(4-) + NAD(1-)  (cytosol)
   Genes: KAMOBLFA_01385 or KAMOBLFA_04340

14. 3-hydroxyacyl-CoA dehydrogenase (acetoacetyl-CoA), EC 1.1.1.35
   acetoacetyl-CoA(4-) + hydron + NADH(2-) ⇌ (S)-3-hydroxybutanoyl-CoA(4-) + NAD(1-)  (cytosol)
   Genes: KAMOBLFA_04340 or KAMOBLFA_01385

15. 3-hydroxyacyl-CoA dehydratase (3-hydroxybutanoyl-CoA), EC 4.2.1.150, 4.2.1.17, 4.2.1.55
   (S)-3-hydroxybutanoyl-CoA(4-) ⇌ crotonoyl-CoA(4-) + H2O  (cytosol)
   Genes: KAMOBLFA_01385 or KAMOBLFA_04340

16. 3-hydroxyacyl-CoA dehydrogenase (3-oxohexanoyl-CoA), EC 1.1.1.211, 1.1.1.35
   3-oxohexanoyl-CoA(4-) + hydron + NADH(2-) ⇌ (S)-3-hydroxyhexanoyl-CoA(4-) + NAD(1-)  (cytosol)
   Genes: KAMOBLFA_04340 or KAMOBLFA_01385

17. 3-hydroxyacyl-CoA dehydratase (3-hydroxyhexanoyl-CoA), EC 4.2.1.17, 4.2.1.74
   (S)-3-hydroxyhexanoyl-CoA(4-) ⇌ H2O + trans-hex-2-enoyl-CoA(4-)  (cytosol)
   Genes: KAMOBLFA_01385 or KAMOBLFA_04340

18. 3-hydroxyacyl-CoA dehydrogenase (3-oxooctanoyl-CoA), EC 1.1.1.211, 1.1.1.35
   3-oxooctanoyl-CoA(4-) + hydron + NADH(2-) ⇌ (S)-3-hydroxyoctanoyl-CoA(4-) + NAD(1-)  (cytosol)
   Genes: KAMOBLFA_04340 or KAMOBLFA_01385

19. 3-hydroxyacyl-CoA dehydratase (3-hydroxyoctanoyl-CoA), EC 4.2.1.17, 4.2.1.74
   (S)-3-hydroxyoctanoyl-CoA(4-) ⇌ H2O + trans-oct-2-enoyl-CoA(4-)  (cytosol)
   Genes: KAMOBLFA_01385 or KAMOBLFA_04340

20. 3-hydroxyacyl-CoA dehydrogenase (3-oxooctadecanoyl-CoA), peroxisomal, EC 1.1.1.35
   3-oxooctadecanoyl-CoA(4-) + hydron + NADH(2-) ⇌ (3S)-3-hydroxyoctadecanoyl-CoA(4-) + NAD(1-)  (cytosol)
   Genes: KAMOBLFA_04340 or KAMOBLFA_01385

21. acetyl-CoA C-acyltransferase (tetradecanoyl-CoA) (r)
   acetyl-CoA(4-) + myristoyl-CoA(4-) ⇌ 3-oxopalmitoyl-CoA(4-) + coenzyme A(4-)  (cytosol)
   Genes: KAMOBLFA_01384 or KAMOBLFA_04341

22. acetyl-CoA C-acyltransferase (butanoyl-CoA) (r), EC 2.3.1.16, 2.3.1.9
   acetyl-CoA(4-) + butyryl-CoA(4-) ⇌ 3-oxohexanoyl-CoA(4-) + coenzyme A(4-)  (cytosol)
   Genes: KAMOBLFA_01384 or KAMOBLFA_04341

23. acetyl-CoA C-acyltransferase (hexanoyl-CoA) (r), EC 2.3.1.9
   acetyl-CoA(4-) + hexanoyl-CoA(4-) ⇌ 3-oxooctanoyl-CoA(4-) + coenzyme A(4-)  (cytosol)
   Genes: KAMOBLFA_01384 or KAMOBLFA_04341

24. acetyl-CoA C-acyltransferase (octanoyl-CoA) (r), EC 2.3.1.16, 2.3.1.9
   acetyl-CoA(4-) + octanoyl-CoA(4-) ⇌ 3-oxodecanoyl-CoA(4-) + coenzyme A(4-)  (cytosol)
   Genes: KAMOBLFA_01384 or KAMOBLFA_04341

25. acetyl-CoA C-acyltransferase (decanoyl-CoA) (r), EC 2.3.1.9
   acetyl-CoA(4-) + decanoyl-CoA(4-) ⇌ 3-oxolauroyl-CoA(4-) + coenzyme A(4-)  (cytosol)
   Genes: KAMOBLFA_04341 or KAMOBLFA_01384

26. acetyl-CoA C-acyltransferase (dodecanoyl-CoA) (r)
   acetyl-CoA(4-) + lauroyl-CoA(4-) ⇌ 3-oxotetradecanoyl-CoA(4-) + coenzyme A(4-)  (cytosol)
   Genes: KAMOBLFA_01384 or KAMOBLFA_04341

27. acetyl-CoA C-acetyltransferase, EC 2.3.1.9
   2 acetyl-CoA(4-) ⇌ acetoacetyl-CoA(4-) + coenzyme A(4-)  (cytosol)
   Genes: KAMOBLFA_01499 or KAMOBLFA_01384 or KAMOBLFA_04341

28. acetyl-CoA acyltransferase (hexadecanoyl-CoA), (r)
   3-oxooctadecanoyl-CoA(4-) + coenzyme A(4-) ⇌ acetyl-CoA(4-) + palmitoyl-CoA(4-)  (cytosol)
   Genes: KAMOBLFA_01384 or KAMOBLFA_04341

29. acetyl-CoA:oxalate CoA-transferase
   acetyl-CoA(4-) + oxalate(2-) ⇌ acetate + oxalyl-CoA(5-)  (cytosol)
   Genes: KAMOBLFA_01368